Transport in an organism or community that the file does not name
Subsystem of Lucifera_butyrica_MS2 (morganerobert/Lucifera-Butyrica-GEM), a genome-scale metabolic model of an organism or community that the file does not name. It holds 16 reactions and 2 genes.
The model file names no subsystems; reactions are grouped by the subsystem or pathway that their identifiers have in BiGG, VMH, KEGG or MetaCyc, so a group may be only a fragment of its pathway.

1. nickel transport via ABC system, EC 3.6.3.24
   H2O [cytosol] + ATP [cytosol] + Ni2+ [extracellular space] -> ADP [cytosol] + Phosphate [cytosol] + H+ [cytosol] + Ni2+ [cytosol]
   Genes: LUCIF_RS20970
   Rhea 15558; MetaNetX MNXR101959

2. nonpolar-amino-acid-transporting ATPase, EC 3.6.3.22
   H2O [cytosol] + ATP [cytosol] + L-Methionine [extracellular space] -> ADP [cytosol] + Phosphate [cytosol] + L-Methionine [cytosol] + H+ [cytosol]
   Genes: LUCIF_RS05255
   MetaNetX MNXR101489

3. Tetrathionate transport in via proton symport
   H+ [extracellular space] + Tetrathionate [extracellular space] <-> H+ [cytosol] + Tetrathionate [cytosol]
   MetaNetX MNXR135015

4. ATP phosphohydrolase (ferric-ion-transporting), EC 3.6.3.30
   H2O [cytosol] + ATP [cytosol] + fe3 [extracellular space] -> ADP [cytosol] + Phosphate [cytosol] + H+ [cytosol] + fe3 [cytosol]
   Rhea 12333; MetaNetX MNXR99525

5. D-lactate transport via proton symport (periplasm)
   H+ [extracellular space] + D-Lactate [extracellular space] <-> H+ [cytosol] + D-Lactate [cytosol]
   MetaNetX MNXR97838

6. Transport of dicarboxylates, extracellular, EC 2.A.56.-.-
   H+ [cytosol] + Fumarate [cytosol] -> H+ [extracellular space] + Fumarate [extracellular space]
   MetaNetX MNXR99713

7. Pyridoxal transport
   Pyridoxal [extracellular space] -> Pyridoxal [cytosol]
   MetaNetX MNXR103370

8. calcium transport in/out via proton antiporter, EC 2.A.19.-.-
   Ca2+ [extracellular space] + H+ [cytosol] -> Ca2+ [cytosol] + H+ [extracellular space]
   MetaNetX MNXR96437

9. citrate transport in via Co complex
   Citrate [extracellular space] + H+ [extracellular space] + Co2+ [extracellular space] -> Citrate [cytosol] + H+ [cytosol] + Co2+ [cytosol]
   MetaNetX MNXR96743

10. Branched chain amino acid:H+ symporter (Leucine)
   H+ [extracellular space] + L-Leucine [extracellular space] -> H+ [cytosol] + L-Leucine [cytosol]
   MetaNetX MNXR101055

11. magnesium transport out via proton antiporter
   H+ [cytosol] + Mg [extracellular space] -> H+ [extracellular space] + Mg [cytosol]
   MetaNetX MNXR137672

12. riboflavin transport in via proton symport
   H+ [extracellular space] + Riboflavin [extracellular space] -> H+ [cytosol] + Riboflavin [cytosol]
   MetaNetX MNXR104030

13. Heme transport via ABC system
   H2O [cytosol] + ATP [cytosol] + Heme [extracellular space] -> ADP [cytosol] + Phosphate [cytosol] + Heme [cytosol] + H+ [cytosol]
   MetaNetX MNXR142131

14. citrate transport in via Zn complex
   Zn2+ [extracellular space] + H+ [extracellular space] + Citrate [extracellular space] -> Zn2+ [cytosol] + H+ [cytosol] + Citrate [cytosol]
   MetaNetX MNXR96745

15. manganese transport in via proton symport, EC 2.A.55.-.-
   Mn2+ [extracellular space] + H+ [extracellular space] -> Mn2+ [cytosol] + H+ [cytosol]
   MetaNetX MNXR101681

16. folate transport via proton simport
   H+ [extracellular space] + Folate [extracellular space] -> H+ [cytosol] + Folate [cytosol]
   MetaNetX MNXR99612